One subsystem of KBase model GCF_000237065.1, a genome-scale metabolic model of Pseudomonas ogarae: 11 reactions and 13 genes.
The model file names no subsystems; reactions are grouped by the subsystem or pathway that their identifiers have in BiGG, VMH, KEGG or MetaCyc, so a group may be only a fragment of its pathway.

1. (S)-malate:NAD+ oxidoreductase, EC 1.1.1.299, 1.1.1.37
   NAD + L-Malate ⇌ NADH + Oxaloacetate + H+  (cytosol)
   Genes: PSF113_RS41065

2. acetyl-CoA:oxaloacetate C-acetyltransferase (thioester-hydrolysing), EC 2.3.3.1, 2.3.3.16, 2.3.3.3
   H2O + Acetyl-CoA + Oxaloacetate → CoA + H+ + Citrate  (cytosol)
   Genes: PSF113_RS51970

3. citrate hydro-lyase (cis-aconitate-forming), EC 4.2.1.3, 4.2.1.4
   Citrate ⇌ H2O + cis-Aconitate  (cytosol)
   Genes: PSF113_RS42665 or (PSF113_RS50680 and PSF113_RS42665)

4. isocitrate hydro-lyase (cis-aconitate-forming), EC 4.2.1.3
   Isocitrate ⇌ H2O + cis-Aconitate  (cytosol)
   Genes: PSF113_RS42665 or (PSF113_RS50680 and PSF113_RS42665)

5. Succinate:CoA ligase (ADP-forming), EC 6.2.1.5
   ATP + CoA + Succinate ⇌ ADP + Phosphate + Succinyl-CoA  (cytosol)
   Genes: PSF113_RS51925 and PSF113_RS51930

6. succinyl-CoA:enzyme N6-(dihydrolipoyl)lysine S-succinyltransferase, EC 2.3.1.61
   Succinyl-CoA + Dihydrolipoamide ⇌ CoA + S-Succinyldihydrolipoamide  (cytosol)
   Genes: PSF113_RS51940

7. 3-Carboxy-1-hydroxypropyl-ThPP:lipoamde, EC 1.2.4.2
   Lipoamide + 3-Carboxy-1-hydroxypropyl-ThPP ⇌ TPP + S-Succinyldihydrolipoamide  (cytosol)
   Genes: PSF113_RS51945

8. 2-Oxoglutarate:Thiamin diphosphate 2-oxidoreductase(decarboxylating, EC 1.2.4.2
   2-Oxoglutarate + TPP + H+ → CO2 + 3-Carboxy-1-hydroxypropyl-ThPP  (cytosol)
   Genes: PSF113_RS51945

9. (S)-malate hydro-lyase (fumarate-forming), EC 4.2.1.2
   L-Malate ⇌ H2O + Fumarate  (cytosol)
   Genes: PSF113_RS54060 or (PSF113_RS35045 and PSF113_RS38545)

10. Isocitrate:NADP+ oxidoreductase (decarboxylating), EC 1.1.1.42
   NADP + Isocitrate ⇌ NADPH + H+ + Oxalosuccinate  (cytosol)
   Genes: PSF113_RS41360 and PSF113_RS41350

11. oxalosuccinate carboxy-lyase (2-oxoglutarate-forming), EC 1.1.1.42, 4.1.1.-
   H+ + Oxalosuccinate → CO2 + 2-Oxoglutarate  (cytosol)
   Genes: PSF113_RS41360 and PSF113_RS41350

Genes: PSF113_RS41360, PSF113_RS41350, PSF113_RS51945, PSF113_RS51940, PSF113_RS41065, PSF113_RS51925, PSF113_RS51930, PSF113_RS54060, PSF113_RS35045, PSF113_RS38545, PSF113_RS42665, PSF113_RS50680, PSF113_RS51970

Subsystem: Citrate cycle (TCA cycle)